One subsystem of 2026097.4 (emmamglass/bacterialvaginosis_interactions), a genome-scale metabolic model of Bifidobacteriaceae bacterium VN002: 6 reactions and 5 genes.
The model file names no subsystems; reactions are grouped by the subsystem or pathway that their identifiers have in BiGG, VMH, KEGG or MetaCyc, so a group may be only a fragment of its pathway.
The model names genes by KEGG entries, such as vir:X953_15095. These are probably homologs, not this organism's own genes.

reaction | equation | compartment | EC | gene rule | PMID
Sulfatide sulfohydrolase | Sulfatide + H2O ⇌ Cerebroside + Sulfate + H+ | cytosol | 3.1.6.1, 3.1.6.8 | vir:X953_15095 | -
Acylneuraminyl hydrolase | 5-acetamido-3,5-dideoxy-D-glycero-beta-D-galacto-non-2-ulopyranosonate + Cerebroside ⇌ GM4 + H2O | cytosol | 3.2.1.18 | gvh:HMPREF9231_0063 or bbi:BBIF_1734 | -
R06099 | LacCer + H2O ⇌ alpha-D-Galactose + Glucocerebroside | cytosol | 3.2.1.23 | lrs:PX52LOC_03356 or bbi:BBIF_0507 | -
ATP:sphinganine 1-phosphotransferase | Sphinganine + ATP ⇌ Sphinganine 1-phosphate + ADP + H+ | cytosol | 2.7.1.91 | - | -
Sphinganine:NADP+ 3-oxidoreductase | NADP + Sphinganine ⇌ 3-Dehydrosphinganine + NADPH + H+ | cytosol | 1.1.1.102 | - | -
Palmitoyl-CoA:L-serine C-palmitoyltransferase (decarboxylating) | L-Serine + H+ + Palmitoyl-CoA ⇌ 3-Dehydrosphinganine + CoA + CO2 | cytosol | 2.3.1.50 | - | -

Genes: vir:X953_15095, gvh:HMPREF9231_0063, bbi:BBIF_1734, lrs:PX52LOC_03356, bbi:BBIF_0507

Subsystem: Sphingolipid metabolism